One subsystem of modelKMX_Hemoglobin (edkerk/pcSecYeastSpecies), a genome-scale metabolic model of an organism or community that the file does not name: 21465 reactions and 269 genes (part 46 of 97).
The model file names no subsystems; reactions are grouped by the subsystem or pathway that their identifiers have in BiGG, VMH, KEGG or MetaCyc, so a group may be only a fragment of its pathway.

8342. r_1397_complex_formation
   KLMA_20462_folding [cell envelope] => r 1397 complex [cytoplasm]

8343. Importing KLMA_20466 into mm
   KLMA 20466 peptide [cytoplasm] => KLMA_20466_peptide [mitochondrial membrane]

8344. export KLMA_20466 subunit from mm
   KLMA_20466_subunit [mitochondrial membrane] => KLMA 20466 subunit [cytoplasm]

8345. KLMA_20468 Signal peptidase
   H2O [cytoplasm] + KLMA 20468 translocate 3 [cytoplasm] => KLMA_20468 [endoplasmic reticulum] + KLMA_20468_sp [endoplasmic reticulum]

8346. KLMA_20468_OG_EROG_Pmt2p_Pmt5p_Pmt1p_Pmt6p_Pmt4p_Pmt3p_complex ER O-glycosylation
   3 dolichyl D-mannosyl phosphate [endoplasmic reticulum] + KLMA_20468 [endoplasmic reticulum] => 3 dolichyl phosphate[endoplasmic reticulum] + KLMA_20468_OG_M1 [endoplasmic reticulum]

8347. KLMA_20468_export sp to cytosol
   KLMA_20468_sp [endoplasmic reticulum] => KLMA 20468 sp [cytoplasm]

8348. KLMA_20468_OG_M1_M9_Survaliancecplx formation of misfoled protein_Yos9p_Hrd1p_Hrd3p
   8 Ubiquitin for Transfer [cytoplasm] + KLMA_20468_OG_M1_M9_misf_G5 [endoplasmic reticulum] => 8 Ubiquitin [cytoplasm] + KLMA 20468 OG M1 M9 misf G6 [cytoplasm]

8349. KLMA 20468 OG M1 M9 ERAD sec Dsk2p Rad23p Png1p Uba1p complex
   KLMA 20468 OG M1 M9 misf G6 [cytoplasm] => 6 N-acetyl-alpha-D-glucosamine 1-phosphate [cytoplasm] + 24 D-mannose [endoplasmic reticulum] + KLMA 20468 misfolding [cytoplasm]

8350. KLMA 20468 OG M1 M8 GNG G4 GOG G2 mature transportFromGolgiToOthercompartment
   KLMA 20468 OG M1 M8 GNG G4 GOG G2 mature[Golgi] [Golgi] => KLMA 20468 folding [mitochondrion]

8351. r_0113_2_fwd_complex_formation
   KLMA 20468 folding [mitochondrion] => r 0113 2 fwd complex [cytoplasm]

8352. r_0113_2_rvs_complex_formation
   KLMA 20468 folding [mitochondrion] => r 0113 2 rvs complex [cytoplasm]

8353. KLMA_20471 Signal peptidase
   H2O [cytoplasm] + KLMA 20471 translocate 3 [cytoplasm] => KLMA_20471 [endoplasmic reticulum] + KLMA_20471_sp [endoplasmic reticulum]

8354. KLMA_20471_OG_EROG_Pmt2p_Pmt5p_Pmt1p_Pmt6p_Pmt4p_Pmt3p_complex ER O-glycosylation
   dolichyl D-mannosyl phosphate [endoplasmic reticulum] + KLMA_20471 [endoplasmic reticulum] => dolichyl phosphate[endoplasmic reticulum] + KLMA_20471_OG_M1 [endoplasmic reticulum]

8355. KLMA_20471_export sp to cytosol
   KLMA_20471_sp [endoplasmic reticulum] => KLMA 20471 sp [cytoplasm]

8356. KLMA_20471_OG_M1_M9_Survaliancecplx formation of misfoled protein_Yos9p_Hrd1p_Hrd3p
   8 Ubiquitin for Transfer [cytoplasm] + KLMA_20471_OG_M1_M9_misf_G5 [endoplasmic reticulum] => 8 Ubiquitin [cytoplasm] + KLMA 20471 OG M1 M9 misf G6 [cytoplasm]

8357. KLMA 20471 OG M1 M9 ERAD sec Dsk2p Rad23p Png1p Uba1p complex
   KLMA 20471 OG M1 M9 misf G6 [cytoplasm] => 14 N-acetyl-alpha-D-glucosamine 1-phosphate [cytoplasm] + 50 D-mannose [endoplasmic reticulum] + KLMA 20471 misfolding [cytoplasm]

8358. KLMA 20471 OG M1 M8 GNG G4 GOG G2 mature LDSV Arf1p Sec3p Sec5p Sec6p Sec8p Sec10p Sec15p Exo70p Exo84p Sec4p Chc1p Clc1p
   H2O [cytoplasm] + GTP [cytoplasm] + KLMA 20471 OG M1 M8 GNG G4 GOG G2 mature[Golgi] [Golgi] => H+ [cytoplasm] + phosphate [cytoplasm] + GDP [cytoplasm] + KLMA_20471_folding [cell envelope]

8359. r_1220_1_complex_formation
   KLMA_20471_folding [cell envelope] => r 1220 1 complex [cytoplasm]

8360. r_1238_1_complex_formation
   KLMA_20471_folding [cell envelope] => r 1238 1 complex [cytoplasm]

8361. r_1244_1_complex_formation
   KLMA_20471_folding [cell envelope] => r 1244 1 complex [cytoplasm]

8362. r_1246_1_complex_formation
   KLMA_20471_folding [cell envelope] => r 1246 1 complex [cytoplasm]

8363. r_1248_1_complex_formation
   KLMA_20471_folding [cell envelope] => r 1248 1 complex [cytoplasm]

8364. r_1250_1_complex_formation
   KLMA_20471_folding [cell envelope] => r 1250 1 complex [cytoplasm]

8365. r_1252_1_complex_formation
   KLMA_20471_folding [cell envelope] => r 1252 1 complex [cytoplasm]

8366. r_1254_1_complex_formation
   KLMA_20471_folding [cell envelope] => r 1254 1 complex [cytoplasm]

8367. r_1256_1_complex_formation
   KLMA_20471_folding [cell envelope] => r 1256 1 complex [cytoplasm]

8368. r_1258_1_complex_formation
   KLMA_20471_folding [cell envelope] => r 1258 1 complex [cytoplasm]

8369. r_1260_1_complex_formation
   KLMA_20471_folding [cell envelope] => r 1260 1 complex [cytoplasm]

8370. r_1262_1_complex_formation
   KLMA_20471_folding [cell envelope] => r 1262 1 complex [cytoplasm]

8371. r_1264_1_complex_formation
   KLMA_20471_folding [cell envelope] => r 1264 1 complex [cytoplasm]

8372. r_1266_1_complex_formation
   KLMA_20471_folding [cell envelope] => r 1266 1 complex [cytoplasm]

8373. r_1268_1_complex_formation
   KLMA_20471_folding [cell envelope] => r 1268 1 complex [cytoplasm]

8374. r_1270_1_complex_formation
   KLMA_20471_folding [cell envelope] => r 1270 1 complex [cytoplasm]

8375. r_1272_1_complex_formation
   KLMA_20471_folding [cell envelope] => r 1272 1 complex [cytoplasm]

8376. r_1274_1_complex_formation
   KLMA_20471_folding [cell envelope] => r 1274 1 complex [cytoplasm]

8377. r_1282_1_complex_formation
   KLMA_20471_folding [cell envelope] => r 1282 1 complex [cytoplasm]

8378. r_1284_1_complex_formation
   KLMA_20471_folding [cell envelope] => r 1284 1 complex [cytoplasm]

8379. r_1294_1_complex_formation
   KLMA_20471_folding [cell envelope] => r 1294 1 complex [cytoplasm]

8380. r_1303_1_complex_formation
   KLMA_20471_folding [cell envelope] => r 1303 1 complex [cytoplasm]

8381. r_1305_1_complex_formation
   KLMA_20471_folding [cell envelope] => r 1305 1 complex [cytoplasm]

8382. Importing KLMA_20484 into m
   KLMA 20484 peptide [cytoplasm] => KLMA 20484 peptide [mitochondrion]

8383. export KLMA_20484 subunit from m
   KLMA 20484 subunit [mitochondrion] => KLMA 20484 subunit [cytoplasm]

8384. KLMA_20485 Signal peptidase
   H2O [cytoplasm] + KLMA 20485 translocate 3 [cytoplasm] => KLMA_20485 [endoplasmic reticulum] + KLMA_20485_sp [endoplasmic reticulum]

8385. KLMA_20485_export sp to cytosol
   KLMA_20485_sp [endoplasmic reticulum] => KLMA 20485 sp [cytoplasm]

8386. KLMA_20485_M9_Survaliancecplx formation of misfoled protein_Yos9p_Hrd1p_Hrd3p
   8 Ubiquitin for Transfer [cytoplasm] + KLMA_20485_M9_misf_G5 [endoplasmic reticulum] => 8 Ubiquitin [cytoplasm] + KLMA 20485 M9 misf G6 [cytoplasm]

8387. KLMA 20485 M9 ERAD sec Dsk2p Rad23p Png1p Uba1p complex
   KLMA 20485 M9 misf G6 [cytoplasm] => 2 N-acetyl-alpha-D-glucosamine 1-phosphate [cytoplasm] + 7 D-mannose [endoplasmic reticulum] + KLMA 20485 misfolding [cytoplasm]

8388. KLMA 20485 M8 GNG G4 mature LDSV Arf1p Sec3p Sec5p Sec6p Sec8p Sec10p Sec15p Exo70p Exo84p Sec4p Chc1p Clc1p
   H2O [cytoplasm] + GTP [cytoplasm] + KLMA 20485 M8 GNG G4 mature[Golgi] [Golgi] => H+ [cytoplasm] + phosphate [cytoplasm] + GDP [cytoplasm] + KLMA_20485_folding [cell envelope]

8389. r_1405_7_fwd_complex_formation
   KLMA_20485_folding [cell envelope] => r 1405 7 fwd complex [cytoplasm]

8390. r_1405_7_rvs_complex_formation
   KLMA_20485_folding [cell envelope] => r 1405 7 rvs complex [cytoplasm]

8391. r_1407_7_fwd_complex_formation
   KLMA_20485_folding [cell envelope] => r 1407 7 fwd complex [cytoplasm]

8392. r_1407_7_rvs_complex_formation
   KLMA_20485_folding [cell envelope] => r 1407 7 rvs complex [cytoplasm]

8393. r_1408_6_fwd_complex_formation
   KLMA_20485_folding [cell envelope] => r 1408 6 fwd complex [cytoplasm]

8394. r_1408_6_rvs_complex_formation
   KLMA_20485_folding [cell envelope] => r 1408 6 rvs complex [cytoplasm]

8395. r_1409_7_fwd_complex_formation
   KLMA_20485_folding [cell envelope] => r 1409 7 fwd complex [cytoplasm]

8396. r_1409_7_rvs_complex_formation
   KLMA_20485_folding [cell envelope] => r 1409 7 rvs complex [cytoplasm]

8397. r_1410_4_fwd_complex_formation
   KLMA_20485_folding [cell envelope] => r 1410 4 fwd complex [cytoplasm]

8398. r_1410_4_rvs_complex_formation
   KLMA_20485_folding [cell envelope] => r 1410 4 rvs complex [cytoplasm]

8399. r_1411_4_fwd_complex_formation
   KLMA_20485_folding [cell envelope] => r 1411 4 fwd complex [cytoplasm]

8400. r_1411_4_rvs_complex_formation
   KLMA_20485_folding [cell envelope] => r 1411 4 rvs complex [cytoplasm]

8401. r_1412_6_fwd_complex_formation
   KLMA_20485_folding [cell envelope] => r 1412 6 fwd complex [cytoplasm]

8402. r_1412_6_rvs_complex_formation
   KLMA_20485_folding [cell envelope] => r 1412 6 rvs complex [cytoplasm]

8403. r_1413_6_fwd_complex_formation
   KLMA_20485_folding [cell envelope] => r 1413 6 fwd complex [cytoplasm]

8404. r_1413_6_rvs_complex_formation
   KLMA_20485_folding [cell envelope] => r 1413 6 rvs complex [cytoplasm]

8405. r_1418_9_fwd_complex_formation
   KLMA_20485_folding [cell envelope] => r 1418 9 fwd complex [cytoplasm]

8406. r_1418_9_rvs_complex_formation
   KLMA_20485_folding [cell envelope] => r 1418 9 rvs complex [cytoplasm]

8407. r_1419_7_fwd_complex_formation
   KLMA_20485_folding [cell envelope] => r 1419 7 fwd complex [cytoplasm]

8408. r_1419_7_rvs_complex_formation
   KLMA_20485_folding [cell envelope] => r 1419 7 rvs complex [cytoplasm]

8409. r_1424_9_fwd_complex_formation
   KLMA_20485_folding [cell envelope] => r 1424 9 fwd complex [cytoplasm]

8410. r_1424_9_rvs_complex_formation
   KLMA_20485_folding [cell envelope] => r 1424 9 rvs complex [cytoplasm]

8411. r_1425_15_fwd_complex_formation
   KLMA_20485_folding [cell envelope] => r 1425 15 fwd complex [cytoplasm]

8412. r_1425_15_rvs_complex_formation
   KLMA_20485_folding [cell envelope] => r 1425 15 rvs complex [cytoplasm]

8413. r_1429_6_fwd_complex_formation
   KLMA_20485_folding [cell envelope] => r 1429 6 fwd complex [cytoplasm]

8414. r_1429_6_rvs_complex_formation
   KLMA_20485_folding [cell envelope] => r 1429 6 rvs complex [cytoplasm]

8415. r_1430_7_fwd_complex_formation
   KLMA_20485_folding [cell envelope] => r 1430 7 fwd complex [cytoplasm]

8416. r_1430_7_rvs_complex_formation
   KLMA_20485_folding [cell envelope] => r 1430 7 rvs complex [cytoplasm]

8417. r_1431_7_fwd_complex_formation
   KLMA_20485_folding [cell envelope] => r 1431 7 fwd complex [cytoplasm]

8418. r_1431_7_rvs_complex_formation
   KLMA_20485_folding [cell envelope] => r 1431 7 rvs complex [cytoplasm]

8419. r_1433_6_fwd_complex_formation
   KLMA_20485_folding [cell envelope] => r 1433 6 fwd complex [cytoplasm]

8420. r_1433_6_rvs_complex_formation
   KLMA_20485_folding [cell envelope] => r 1433 6 rvs complex [cytoplasm]

8421. r_1437_6_fwd_complex_formation
   KLMA_20485_folding [cell envelope] => r 1437 6 fwd complex [cytoplasm]

8422. r_1437_6_rvs_complex_formation
   KLMA_20485_folding [cell envelope] => r 1437 6 rvs complex [cytoplasm]

8423. r_1442_7_fwd_complex_formation
   KLMA_20485_folding [cell envelope] => r 1442 7 fwd complex [cytoplasm]

8424. r_1442_7_rvs_complex_formation
   KLMA_20485_folding [cell envelope] => r 1442 7 rvs complex [cytoplasm]

8425. r_1444_6_fwd_complex_formation
   KLMA_20485_folding [cell envelope] => r 1444 6 fwd complex [cytoplasm]

8426. r_1444_6_rvs_complex_formation
   KLMA_20485_folding [cell envelope] => r 1444 6 rvs complex [cytoplasm]

8427. r_1445_6_fwd_complex_formation
   KLMA_20485_folding [cell envelope] => r 1445 6 fwd complex [cytoplasm]

8428. r_1445_6_rvs_complex_formation
   KLMA_20485_folding [cell envelope] => r 1445 6 rvs complex [cytoplasm]

8429. r_1446_2_fwd_complex_formation
   KLMA_20485_folding [cell envelope] => r 1446 2 fwd complex [cytoplasm]

8430. r_1446_2_rvs_complex_formation
   KLMA_20485_folding [cell envelope] => r 1446 2 rvs complex [cytoplasm]

8431. r_1448_6_fwd_complex_formation
   KLMA_20485_folding [cell envelope] => r 1448 6 fwd complex [cytoplasm]

8432. r_1448_6_rvs_complex_formation
   KLMA_20485_folding [cell envelope] => r 1448 6 rvs complex [cytoplasm]

8433. r_1449_7_fwd_complex_formation
   KLMA_20485_folding [cell envelope] => r 1449 7 fwd complex [cytoplasm]

8434. r_1449_7_rvs_complex_formation
   KLMA_20485_folding [cell envelope] => r 1449 7 rvs complex [cytoplasm]

8435. r_1452_17_fwd_complex_formation
   KLMA_20485_folding [cell envelope] => r 1452 17 fwd complex [cytoplasm]

8436. r_1452_17_rvs_complex_formation
   KLMA_20485_folding [cell envelope] => r 1452 17 rvs complex [cytoplasm]

8437. r_1455_13_fwd_complex_formation
   KLMA_20485_folding [cell envelope] => r 1455 13 fwd complex [cytoplasm]

8438. r_1455_13_rvs_complex_formation
   KLMA_20485_folding [cell envelope] => r 1455 13 rvs complex [cytoplasm]

8439. KLMA_20490 Signal peptidase
   H2O [cytoplasm] + KLMA 20490 translocate 3 [cytoplasm] => KLMA_20490 [endoplasmic reticulum] + KLMA_20490_sp [endoplasmic reticulum]

8440. KLMA_20490_ERNG_NG_OSTC_complex ER N-glycosylation
   Glucose(3)Mannose(9)GlucoseNAc(2)-PP-dolichol [endoplasmic reticulum] + KLMA_20490 [endoplasmic reticulum] => dolichyl phosphate[endoplasmic reticulum] + KLMA_20490_G3M9 [endoplasmic reticulum]

8441. KLMA_20490_export sp to cytosol
   KLMA_20490_sp [endoplasmic reticulum] => KLMA 20490 sp [cytoplasm]

8442. KLMA_20490_M9_Survaliancecplx formation of misfoled protein_Yos9p_Hrd1p_Hrd3p
   8 Ubiquitin for Transfer [cytoplasm] + KLMA_20490_M9_misf_G5 [endoplasmic reticulum] => 8 Ubiquitin [cytoplasm] + KLMA 20490 M9 misf G6 [cytoplasm]

8443. KLMA 20490 M9 ERAD sec Dsk2p Rad23p Png1p Uba1p complex
   KLMA 20490 M9 misf G6 [cytoplasm] => 2 N-acetyl-alpha-D-glucosamine 1-phosphate [cytoplasm] + 7 D-mannose [endoplasmic reticulum] + KLMA 20490 misfolding [cytoplasm]

8444. KLMA 20490 M8 GNG G4 mature LDSV Arf1p Sec3p Sec5p Sec6p Sec8p Sec10p Sec15p Exo70p Exo84p Sec4p Chc1p Clc1p
   H2O [cytoplasm] + GTP [cytoplasm] + KLMA 20490 M8 GNG G4 mature[Golgi] [Golgi] => H+ [cytoplasm] + phosphate [cytoplasm] + GDP [cytoplasm] + KLMA_20490_folding [cell envelope]

8445. r_1320_6_complex_formation
   KLMA_20490_folding [cell envelope] => r 1320 6 complex [cytoplasm]

8446. r_1329_6_complex_formation
   KLMA_20490_folding [cell envelope] => r 1329 6 complex [cytoplasm]

8447. r_1351_6_complex_formation
   KLMA_20490_folding [cell envelope] => r 1351 6 complex [cytoplasm]

8448. r_1386_6_complex_formation
   KLMA_20490_folding [cell envelope] => r 1386 6 complex [cytoplasm]

8449. r_1387_6_complex_formation
   KLMA_20490_folding [cell envelope] => r 1387 6 complex [cytoplasm]

8450. KLMA_20505_Post_translation_PSTA_sec_BIP_NEFS_complex
   26 ATP [cytoplasm] + 26 H2O [cytoplasm] + KLMA 20505 translocate 3 [cytoplasm] => 26 H+ [cytoplasm] + 26 ADP [cytoplasm] + 26 phosphate [cytoplasm] + KLMA_20505 [endoplasmic reticulum]

8451. KLMA_20505_Survaliancecplx formation of misfoled protein_Yos9p_Hrd1p_Hrd3p
   8 Ubiquitin for Transfer [cytoplasm] + KLMA_20505_misf_G5 [endoplasmic reticulum] => 8 Ubiquitin [cytoplasm] + KLMA 20505 misf G6 [cytoplasm]

8452. KLMA 20505 mature LDSV Arf1p Sec3p Sec5p Sec6p Sec8p Sec10p Sec15p Exo70p Exo84p Sec4p Chc1p Clc1p
   H2O [cytoplasm] + GTP [cytoplasm] + KLMA 20505 mature[Golgi] [Golgi] => H+ [cytoplasm] + phosphate [cytoplasm] + GDP [cytoplasm] + KLMA_20505_folding [cell envelope]

8453. r_1708_3_fwd_complex_formation
   KLMA_20505_folding [cell envelope] => r 1708 3 fwd complex [cytoplasm]

8454. r_1708_3_rvs_complex_formation
   KLMA_20505_folding [cell envelope] => r 1708 3 rvs complex [cytoplasm]

8455. KLMA_20544_Post_translation_PSTA_sec_BIP_NEFS_complex
   15 ATP [cytoplasm] + 15 H2O [cytoplasm] + KLMA 20544 translocate 3 [cytoplasm] => 15 H+ [cytoplasm] + 15 ADP [cytoplasm] + 15 phosphate [cytoplasm] + KLMA_20544 [endoplasmic reticulum]

8456. KLMA_20544_Survaliancecplx formation of misfoled protein_Yos9p_Hrd1p_Hrd3p
   8 Ubiquitin for Transfer [cytoplasm] + KLMA_20544_misf_G5 [endoplasmic reticulum] => 8 Ubiquitin [cytoplasm] + KLMA 20544 misf G6 [cytoplasm]

8457. KLMA 20544 mature LDSV Arf1p Sec3p Sec5p Sec6p Sec8p Sec10p Sec15p Exo70p Exo84p Sec4p Chc1p Clc1p
   H2O [cytoplasm] + GTP [cytoplasm] + KLMA 20544 mature[Golgi] [Golgi] => H+ [cytoplasm] + phosphate [cytoplasm] + GDP [cytoplasm] + KLMA_20544_folding [cell envelope]

8458. r_1415_18_fwd_complex_formation
   KLMA_20544_folding [cell envelope] => r 1415 18 fwd complex [cytoplasm]

8459. r_1415_18_rvs_complex_formation
   KLMA_20544_folding [cell envelope] => r 1415 18 rvs complex [cytoplasm]

8460. r_1425_20_fwd_complex_formation
   KLMA_20544_folding [cell envelope] => r 1425 20 fwd complex [cytoplasm]

8461. r_1425_20_rvs_complex_formation
   KLMA_20544_folding [cell envelope] => r 1425 20 rvs complex [cytoplasm]

8462. r_1435_18_fwd_complex_formation
   KLMA_20544_folding [cell envelope] => r 1435 18 fwd complex [cytoplasm]

8463. r_1435_18_rvs_complex_formation
   KLMA_20544_folding [cell envelope] => r 1435 18 rvs complex [cytoplasm]

8464. r_1436_18_fwd_complex_formation
   KLMA_20544_folding [cell envelope] => r 1436 18 fwd complex [cytoplasm]

8465. r_1436_18_rvs_complex_formation
   KLMA_20544_folding [cell envelope] => r 1436 18 rvs complex [cytoplasm]

8466. r_1441_18_fwd_complex_formation
   KLMA_20544_folding [cell envelope] => r 1441 18 fwd complex [cytoplasm]

8467. r_1441_18_rvs_complex_formation
   KLMA_20544_folding [cell envelope] => r 1441 18 rvs complex [cytoplasm]

8468. r_1452_22_fwd_complex_formation
   KLMA_20544_folding [cell envelope] => r 1452 22 fwd complex [cytoplasm]

8469. r_1452_22_rvs_complex_formation
   KLMA_20544_folding [cell envelope] => r 1452 22 rvs complex [cytoplasm]

8470. r_1453_20_fwd_complex_formation
   KLMA_20544_folding [cell envelope] => r 1453 20 fwd complex [cytoplasm]

8471. r_1453_20_rvs_complex_formation
   KLMA_20544_folding [cell envelope] => r 1453 20 rvs complex [cytoplasm]

8472. r_1455_18_fwd_complex_formation
   KLMA_20544_folding [cell envelope] => r 1455 18 fwd complex [cytoplasm]

8473. r_1455_18_rvs_complex_formation
   KLMA_20544_folding [cell envelope] => r 1455 18 rvs complex [cytoplasm]

8474. r_1457_16_fwd_complex_formation
   KLMA_20544_folding [cell envelope] => r 1457 16 fwd complex [cytoplasm]

8475. r_1457_16_rvs_complex_formation
   KLMA_20544_folding [cell envelope] => r 1457 16 rvs complex [cytoplasm]

8476. r_1458_21_fwd_complex_formation
   KLMA_20544_folding [cell envelope] => r 1458 21 fwd complex [cytoplasm]

8477. r_1458_21_rvs_complex_formation
   KLMA_20544_folding [cell envelope] => r 1458 21 rvs complex [cytoplasm]

8478. r_1459_21_fwd_complex_formation
   KLMA_20544_folding [cell envelope] => r 1459 21 fwd complex [cytoplasm]

8479. r_1459_21_rvs_complex_formation
   KLMA_20544_folding [cell envelope] => r 1459 21 rvs complex [cytoplasm]

8480. r_1460_26_fwd_complex_formation
   KLMA_20544_folding [cell envelope] => r 1460 26 fwd complex [cytoplasm]

8481. r_1460_26_rvs_complex_formation
   KLMA_20544_folding [cell envelope] => r 1460 26 rvs complex [cytoplasm]

8482. r_1464_27_fwd_complex_formation
   KLMA_20544_folding [cell envelope] => r 1464 27 fwd complex [cytoplasm]

8483. r_1464_27_rvs_complex_formation
   KLMA_20544_folding [cell envelope] => r 1464 27 rvs complex [cytoplasm]

8484. r_1465_20_fwd_complex_formation
   KLMA_20544_folding [cell envelope] => r 1465 20 fwd complex [cytoplasm]

8485. r_1465_20_rvs_complex_formation
   KLMA_20544_folding [cell envelope] => r 1465 20 rvs complex [cytoplasm]

8486. r_1467_19_fwd_complex_formation
   KLMA_20544_folding [cell envelope] => r 1467 19 fwd complex [cytoplasm]

8487. r_1467_19_rvs_complex_formation
   KLMA_20544_folding [cell envelope] => r 1467 19 rvs complex [cytoplasm]

8488. r_1468_20_fwd_complex_formation
   KLMA_20544_folding [cell envelope] => r 1468 20 fwd complex [cytoplasm]

8489. r_1468_20_rvs_complex_formation
   KLMA_20544_folding [cell envelope] => r 1468 20 rvs complex [cytoplasm]

8490. r_1469_20_fwd_complex_formation
   KLMA_20544_folding [cell envelope] => r 1469 20 fwd complex [cytoplasm]

8491. r_1469_20_rvs_complex_formation
   KLMA_20544_folding [cell envelope] => r 1469 20 rvs complex [cytoplasm]

8492. r_1471_21_fwd_complex_formation
   KLMA_20544_folding [cell envelope] => r 1471 21 fwd complex [cytoplasm]

8493. r_1471_21_rvs_complex_formation
   KLMA_20544_folding [cell envelope] => r 1471 21 rvs complex [cytoplasm]

8494. r_1472_21_fwd_complex_formation
   KLMA_20544_folding [cell envelope] => r 1472 21 fwd complex [cytoplasm]

8495. r_1472_21_rvs_complex_formation
   KLMA_20544_folding [cell envelope] => r 1472 21 rvs complex [cytoplasm]

8496. r_1473_21_fwd_complex_formation
   KLMA_20544_folding [cell envelope] => r 1473 21 fwd complex [cytoplasm]

8497. r_1473_21_rvs_complex_formation
   KLMA_20544_folding [cell envelope] => r 1473 21 rvs complex [cytoplasm]

8498. r_1474_21_fwd_complex_formation
   KLMA_20544_folding [cell envelope] => r 1474 21 fwd complex [cytoplasm]

8499. r_1474_21_rvs_complex_formation
   KLMA_20544_folding [cell envelope] => r 1474 21 rvs complex [cytoplasm]

8500. r_1475_20_fwd_complex_formation
   KLMA_20544_folding [cell envelope] => r 1475 20 fwd complex [cytoplasm]

8501. r_1475_20_rvs_complex_formation
   KLMA_20544_folding [cell envelope] => r 1475 20 rvs complex [cytoplasm]

8502. r_1478_24_fwd_complex_formation
   KLMA_20544_folding [cell envelope] => r 1478 24 fwd complex [cytoplasm]

8503. r_1478_24_rvs_complex_formation
   KLMA_20544_folding [cell envelope] => r 1478 24 rvs complex [cytoplasm]

8504. r_1479_18_fwd_complex_formation
   KLMA_20544_folding [cell envelope] => r 1479 18 fwd complex [cytoplasm]

8505. r_1479_18_rvs_complex_formation
   KLMA_20544_folding [cell envelope] => r 1479 18 rvs complex [cytoplasm]

8506. r_1487_3_fwd_complex_formation
   KLMA_20544_folding [cell envelope] => r 1487 3 fwd complex [cytoplasm]

8507. r_1487_3_rvs_complex_formation
   KLMA_20544_folding [cell envelope] => r 1487 3 rvs complex [cytoplasm]

8508. KLMA_20551 Signal peptidase
   H2O [cytoplasm] + KLMA 20551 translocate 3 [cytoplasm] => KLMA_20551 [endoplasmic reticulum] + KLMA_20551_sp [endoplasmic reticulum]

8509. KLMA_20551_ERNG_NG_OSTC_complex ER N-glycosylation
   Glucose(3)Mannose(9)GlucoseNAc(2)-PP-dolichol [endoplasmic reticulum] + KLMA_20551 [endoplasmic reticulum] => dolichyl phosphate[endoplasmic reticulum] + KLMA_20551_G3M9 [endoplasmic reticulum]

8510. KLMA_20551_export sp to cytosol
   KLMA_20551_sp [endoplasmic reticulum] => KLMA 20551 sp [cytoplasm]

8511. KLMA 20551 M9 ERADM sec Sbh1p Sss1p Ssh1p Cdc48p Ubx2p Ufd1p Npl4p complex
   8 Ubiquitin for Transfer [cytoplasm] + KLMA_20551_M9_misf_G5 [endoplasmic reticulum] => 8 Ubiquitin [cytoplasm] + KLMA 20551 M9 misf G6 [cytoplasm]

8512. KLMA 20551 M9 ERAD sec Dsk2p Rad23p Png1p Uba1p complex
   KLMA 20551 M9 misf G6 [cytoplasm] => 2 N-acetyl-alpha-D-glucosamine 1-phosphate [cytoplasm] + 7 D-mannose [endoplasmic reticulum] + KLMA 20551 misfolding [cytoplasm]

8513. KLMA 20551 M8 GNG G4 mature GLER COPI formation Arf1p Gea1p Gea2p Rer1p Erd2p Cop1p Sec26p Sec27p Sec21p Ret2p Sec28p Ret3p
   2 H2O [cytoplasm] + 2 GTP [cytoplasm] + KLMA 20551 M8 GNG G4 mature[Golgi] [Golgi] => 2 H+ [cytoplasm] + 2 phosphate [cytoplasm] + 2 GDP [cytoplasm] + KLMA 20551 M8 GNG G4 mature COPI G1 [cytoplasm]

8514. KLMA 20551 M8 GNG G4 mature GLER COPI uncoating and fission Rer1p Ret2p Cop1p Sec27p Sec21p Bet1p
   KLMA 20551 M8 GNG G4 mature COPI G1 [cytoplasm] => KLMA_20551_mature [endoplasmic reticulum]

8515. Importing KLMA_20559 into m
   KLMA 20559 peptide [cytoplasm] => KLMA 20559 peptide [mitochondrion]

8516. export KLMA_20559 subunit from m
   KLMA 20559 subunit [mitochondrion] => KLMA 20559 subunit [cytoplasm]

8517. Importing KLMA_20568 into m
   KLMA 20568 peptide [cytoplasm] => KLMA 20568 peptide [mitochondrion]

8518. export KLMA_20568 subunit from m
   KLMA 20568 subunit [mitochondrion] => KLMA 20568 subunit [cytoplasm]

8519. Importing KLMA_20575 into m
   KLMA 20575 peptide [cytoplasm] => KLMA 20575 peptide [mitochondrion]

8520. export KLMA_20575 subunit from m
   KLMA 20575 subunit [mitochondrion] => KLMA 20575 subunit [cytoplasm]

8521. KLMA_20580_Post_translation_PSTA_sec_BIP_NEFS_complex
   15 ATP [cytoplasm] + 15 H2O [cytoplasm] + KLMA 20580 translocate 3 [cytoplasm] => 15 H+ [cytoplasm] + 15 ADP [cytoplasm] + 15 phosphate [cytoplasm] + KLMA_20580 [endoplasmic reticulum]

8522. KLMA_20580_Survaliancecplx formation of misfoled protein_Yos9p_Hrd1p_Hrd3p
   8 Ubiquitin for Transfer [cytoplasm] + KLMA_20580_misf_G5 [endoplasmic reticulum] => 8 Ubiquitin [cytoplasm] + KLMA 20580 misf G6 [cytoplasm]

8523. KLMA 20580 mature LDSV Arf1p Sec3p Sec5p Sec6p Sec8p Sec10p Sec15p Exo70p Exo84p Sec4p Chc1p Clc1p
   H2O [cytoplasm] + GTP [cytoplasm] + KLMA 20580 mature[Golgi] [Golgi] => H+ [cytoplasm] + phosphate [cytoplasm] + GDP [cytoplasm] + KLMA_20580_folding [cell envelope]

8524. r_1321_12_fwd_complex_formation
   KLMA_20580_folding [cell envelope] => r 1321 12 fwd complex [cytoplasm]

8525. r_1321_12_rvs_complex_formation
   KLMA_20580_folding [cell envelope] => r 1321 12 rvs complex [cytoplasm]

8526. r_1323_12_fwd_complex_formation
   KLMA_20580_folding [cell envelope] => r 1323 12 fwd complex [cytoplasm]

8527. r_1323_12_rvs_complex_formation
   KLMA_20580_folding [cell envelope] => r 1323 12 rvs complex [cytoplasm]

8528. r_1324_12_fwd_complex_formation
   KLMA_20580_folding [cell envelope] => r 1324 12 fwd complex [cytoplasm]

8529. r_1324_12_rvs_complex_formation
   KLMA_20580_folding [cell envelope] => r 1324 12 rvs complex [cytoplasm]

8530. r_1326_10_fwd_complex_formation
   KLMA_20580_folding [cell envelope] => r 1326 10 fwd complex [cytoplasm]

8531. r_1326_10_rvs_complex_formation
   KLMA_20580_folding [cell envelope] => r 1326 10 rvs complex [cytoplasm]

8532. r_1331_12_fwd_complex_formation
   KLMA_20580_folding [cell envelope] => r 1331 12 fwd complex [cytoplasm]

8533. r_1331_12_rvs_complex_formation
   KLMA_20580_folding [cell envelope] => r 1331 12 rvs complex [cytoplasm]

8534. r_1334_12_fwd_complex_formation
   KLMA_20580_folding [cell envelope] => r 1334 12 fwd complex [cytoplasm]

8535. r_1334_12_rvs_complex_formation
   KLMA_20580_folding [cell envelope] => r 1334 12 rvs complex [cytoplasm]

8536. r_1335_12_fwd_complex_formation
   KLMA_20580_folding [cell envelope] => r 1335 12 fwd complex [cytoplasm]

8537. r_1335_12_rvs_complex_formation
   KLMA_20580_folding [cell envelope] => r 1335 12 rvs complex [cytoplasm]

8538. r_1336_12_fwd_complex_formation
   KLMA_20580_folding [cell envelope] => r 1336 12 fwd complex [cytoplasm]

8539. r_1336_12_rvs_complex_formation
   KLMA_20580_folding [cell envelope] => r 1336 12 rvs complex [cytoplasm]

8540. r_1337_12_fwd_complex_formation
   KLMA_20580_folding [cell envelope] => r 1337 12 fwd complex [cytoplasm]

8541. r_1337_12_rvs_complex_formation
   KLMA_20580_folding [cell envelope] => r 1337 12 rvs complex [cytoplasm]

8542. r_1338_12_fwd_complex_formation
   KLMA_20580_folding [cell envelope] => r 1338 12 fwd complex [cytoplasm]

8543. r_1338_12_rvs_complex_formation
   KLMA_20580_folding [cell envelope] => r 1338 12 rvs complex [cytoplasm]

8544. r_1339_12_fwd_complex_formation
   KLMA_20580_folding [cell envelope] => r 1339 12 fwd complex [cytoplasm]

8545. r_1339_12_rvs_complex_formation
   KLMA_20580_folding [cell envelope] => r 1339 12 rvs complex [cytoplasm]

8546. r_1343_12_fwd_complex_formation
   KLMA_20580_folding [cell envelope] => r 1343 12 fwd complex [cytoplasm]

8547. r_1343_12_rvs_complex_formation
   KLMA_20580_folding [cell envelope] => r 1343 12 rvs complex [cytoplasm]

8548. r_1344_12_fwd_complex_formation
   KLMA_20580_folding [cell envelope] => r 1344 12 fwd complex [cytoplasm]

8549. r_1344_12_rvs_complex_formation
   KLMA_20580_folding [cell envelope] => r 1344 12 rvs complex [cytoplasm]

8550. r_1350_12_fwd_complex_formation
   KLMA_20580_folding [cell envelope] => r 1350 12 fwd complex [cytoplasm]

8551. r_1350_12_rvs_complex_formation
   KLMA_20580_folding [cell envelope] => r 1350 12 rvs complex [cytoplasm]

8552. r_1355_12_fwd_complex_formation
   KLMA_20580_folding [cell envelope] => r 1355 12 fwd complex [cytoplasm]

8553. r_1355_12_rvs_complex_formation
   KLMA_20580_folding [cell envelope] => r 1355 12 rvs complex [cytoplasm]

8554. r_1380_11_fwd_complex_formation
   KLMA_20580_folding [cell envelope] => r 1380 11 fwd complex [cytoplasm]

8555. r_1380_11_rvs_complex_formation
   KLMA_20580_folding [cell envelope] => r 1380 11 rvs complex [cytoplasm]

8556. r_1381_11_fwd_complex_formation
   KLMA_20580_folding [cell envelope] => r 1381 11 fwd complex [cytoplasm]

8557. r_1381_11_rvs_complex_formation
   KLMA_20580_folding [cell envelope] => r 1381 11 rvs complex [cytoplasm]

8558. r_1382_13_fwd_complex_formation
   KLMA_20580_folding [cell envelope] => r 1382 13 fwd complex [cytoplasm]

8559. r_1382_13_rvs_complex_formation
   KLMA_20580_folding [cell envelope] => r 1382 13 rvs complex [cytoplasm]

8560. r_1390_12_fwd_complex_formation
   KLMA_20580_folding [cell envelope] => r 1390 12 fwd complex [cytoplasm]

8561. r_1390_12_rvs_complex_formation
   KLMA_20580_folding [cell envelope] => r 1390 12 rvs complex [cytoplasm]

8562. r_1392_11_fwd_complex_formation
   KLMA_20580_folding [cell envelope] => r 1392 11 fwd complex [cytoplasm]

8563. r_1392_11_rvs_complex_formation
   KLMA_20580_folding [cell envelope] => r 1392 11 rvs complex [cytoplasm]

8564. r_1395_10_fwd_complex_formation
   KLMA_20580_folding [cell envelope] => r 1395 10 fwd complex [cytoplasm]

8565. r_1395_10_rvs_complex_formation
   KLMA_20580_folding [cell envelope] => r 1395 10 rvs complex [cytoplasm]

8566. r_1398_12_fwd_complex_formation
   KLMA_20580_folding [cell envelope] => r 1398 12 fwd complex [cytoplasm]

8567. r_1398_12_rvs_complex_formation
   KLMA_20580_folding [cell envelope] => r 1398 12 rvs complex [cytoplasm]

8568. r_1421_fwd_complex_formation
   KLMA_20580_folding [cell envelope] => r 1421 fwd complex [cytoplasm]

8569. r_1421_rvs_complex_formation
   KLMA_20580_folding [cell envelope] => r 1421 rvs complex [cytoplasm]

8570. r_1426_11_fwd_complex_formation
   KLMA_20580_folding [cell envelope] => r 1426 11 fwd complex [cytoplasm]

8571. r_1426_11_rvs_complex_formation
   KLMA_20580_folding [cell envelope] => r 1426 11 rvs complex [cytoplasm]

8572. r_1434_11_fwd_complex_formation
   KLMA_20580_folding [cell envelope] => r 1434 11 fwd complex [cytoplasm]

8573. r_1434_11_rvs_complex_formation
   KLMA_20580_folding [cell envelope] => r 1434 11 rvs complex [cytoplasm]

8574. KLMA_20586_Post_translation_PSTA_sec_BIP_NEFS_complex
   8 ATP [cytoplasm] + 8 H2O [cytoplasm] + KLMA 20586 translocate 3 [cytoplasm] => 8 H+ [cytoplasm] + 8 ADP [cytoplasm] + 8 phosphate [cytoplasm] + KLMA_20586 [endoplasmic reticulum]

8575. KLMA_20586_Survaliancecplx formation of misfoled protein_Yos9p_Hrd1p_Hrd3p
   8 Ubiquitin for Transfer [cytoplasm] + KLMA_20586_misf_G5 [endoplasmic reticulum] => 8 Ubiquitin [cytoplasm] + KLMA 20586 misf G6 [cytoplasm]

8576. KLMA 20586 mature LDSV Arf1p Sec3p Sec5p Sec6p Sec8p Sec10p Sec15p Exo70p Exo84p Sec4p Chc1p Clc1p
   H2O [cytoplasm] + GTP [cytoplasm] + KLMA 20586 mature[Golgi] [Golgi] => H+ [cytoplasm] + phosphate [cytoplasm] + GDP [cytoplasm] + KLMA_20586_folding [cell envelope]

8577. r_1554_4_fwd_complex_formation
   KLMA_20586_folding [cell envelope] => r 1554 4 fwd complex [cytoplasm]

8578. r_1554_4_rvs_complex_formation
   KLMA_20586_folding [cell envelope] => r 1554 4 rvs complex [cytoplasm]

8579. r_1563_4_fwd_complex_formation
   KLMA_20586_folding [cell envelope] => r 1563 4 fwd complex [cytoplasm]

8580. r_1563_4_rvs_complex_formation
   KLMA_20586_folding [cell envelope] => r 1563 4 rvs complex [cytoplasm]

8581. KLMA_20587_Post_translation_PSTA_sec_BIP_NEFS_complex
   7 ATP [cytoplasm] + 7 H2O [cytoplasm] + KLMA 20587 translocate 3 [cytoplasm] => 7 H+ [cytoplasm] + 7 ADP [cytoplasm] + 7 phosphate [cytoplasm] + KLMA_20587 [endoplasmic reticulum]

8582. KLMA_20587_Survaliancecplx formation of misfoled protein_Yos9p_Hrd1p_Hrd3p
   8 Ubiquitin for Transfer [cytoplasm] + KLMA_20587_misf_G5 [endoplasmic reticulum] => 8 Ubiquitin [cytoplasm] + KLMA 20587 misf G6 [cytoplasm]

8583. KLMA 20587 mature LDSV Arf1p Sec3p Sec5p Sec6p Sec8p Sec10p Sec15p Exo70p Exo84p Sec4p Chc1p Clc1p
   H2O [cytoplasm] + GTP [cytoplasm] + KLMA 20587 mature[Golgi] [Golgi] => H+ [cytoplasm] + phosphate [cytoplasm] + GDP [cytoplasm] + KLMA_20587_folding [cell envelope]

8584. r_1554_5_fwd_complex_formation
   KLMA_20587_folding [cell envelope] => r 1554 5 fwd complex [cytoplasm]

8585. r_1554_5_rvs_complex_formation
   KLMA_20587_folding [cell envelope] => r 1554 5 rvs complex [cytoplasm]

8586. r_1563_5_fwd_complex_formation
   KLMA_20587_folding [cell envelope] => r 1563 5 fwd complex [cytoplasm]

8587. r_1563_5_rvs_complex_formation
   KLMA_20587_folding [cell envelope] => r 1563 5 rvs complex [cytoplasm]

8588. KLMA_20592_Post_translation_PSTA_sec_BIP_NEFS_complex
   9 ATP [cytoplasm] + 9 H2O [cytoplasm] + KLMA 20592 translocate 3 [cytoplasm] => 9 H+ [cytoplasm] + 9 ADP [cytoplasm] + 9 phosphate [cytoplasm] + KLMA_20592 [endoplasmic reticulum]

8589. KLMA_20592_Survaliancecplx formation of misfoled protein_Yos9p_Hrd1p_Hrd3p
   8 Ubiquitin for Transfer [cytoplasm] + KLMA_20592_misf_G5 [endoplasmic reticulum] => 8 Ubiquitin [cytoplasm] + KLMA 20592 misf G6 [cytoplasm]

8590. KLMA 20592 mature LDSV Arf1p Sec3p Sec5p Sec6p Sec8p Sec10p Sec15p Exo70p Exo84p Sec4p Chc1p Clc1p
   H2O [cytoplasm] + GTP [cytoplasm] + KLMA 20592 mature[Golgi] [Golgi] => H+ [cytoplasm] + phosphate [cytoplasm] + GDP [cytoplasm] + KLMA_20592_folding [cell envelope]

8591. r_1407_8_fwd_complex_formation
   KLMA_20592_folding [cell envelope] => r 1407 8 fwd complex [cytoplasm]

8592. r_1407_8_rvs_complex_formation
   KLMA_20592_folding [cell envelope] => r 1407 8 rvs complex [cytoplasm]

8593. r_1409_8_fwd_complex_formation
   KLMA_20592_folding [cell envelope] => r 1409 8 fwd complex [cytoplasm]

8594. r_1409_8_rvs_complex_formation
   KLMA_20592_folding [cell envelope] => r 1409 8 rvs complex [cytoplasm]

8595. r_1416_6_fwd_complex_formation
   KLMA_20592_folding [cell envelope] => r 1416 6 fwd complex [cytoplasm]

8596. r_1416_6_rvs_complex_formation
   KLMA_20592_folding [cell envelope] => r 1416 6 rvs complex [cytoplasm]

8597. r_1418_10_fwd_complex_formation
   KLMA_20592_folding [cell envelope] => r 1418 10 fwd complex [cytoplasm]

8598. r_1418_10_rvs_complex_formation
   KLMA_20592_folding [cell envelope] => r 1418 10 rvs complex [cytoplasm]

8599. r_1419_8_fwd_complex_formation
   KLMA_20592_folding [cell envelope] => r 1419 8 fwd complex [cytoplasm]

8600. r_1419_8_rvs_complex_formation
   KLMA_20592_folding [cell envelope] => r 1419 8 rvs complex [cytoplasm]

8601. r_1423_8_fwd_complex_formation
   KLMA_20592_folding [cell envelope] => r 1423 8 fwd complex [cytoplasm]

8602. r_1423_8_rvs_complex_formation
   KLMA_20592_folding [cell envelope] => r 1423 8 rvs complex [cytoplasm]

8603. r_1424_10_fwd_complex_formation
   KLMA_20592_folding [cell envelope] => r 1424 10 fwd complex [cytoplasm]

8604. r_1424_10_rvs_complex_formation
   KLMA_20592_folding [cell envelope] => r 1424 10 rvs complex [cytoplasm]

8605. r_1425_16_fwd_complex_formation
   KLMA_20592_folding [cell envelope] => r 1425 16 fwd complex [cytoplasm]

8606. r_1425_16_rvs_complex_formation
   KLMA_20592_folding [cell envelope] => r 1425 16 rvs complex [cytoplasm]

8607. r_1428_3_fwd_complex_formation
   KLMA_20592_folding [cell envelope] => r 1428 3 fwd complex [cytoplasm]

8608. r_1428_3_rvs_complex_formation
   KLMA_20592_folding [cell envelope] => r 1428 3 rvs complex [cytoplasm]

8609. r_1430_8_fwd_complex_formation
   KLMA_20592_folding [cell envelope] => r 1430 8 fwd complex [cytoplasm]

8610. r_1430_8_rvs_complex_formation
   KLMA_20592_folding [cell envelope] => r 1430 8 rvs complex [cytoplasm]

8611. r_1431_8_fwd_complex_formation
   KLMA_20592_folding [cell envelope] => r 1431 8 fwd complex [cytoplasm]

8612. r_1431_8_rvs_complex_formation
   KLMA_20592_folding [cell envelope] => r 1431 8 rvs complex [cytoplasm]

8613. r_1432_6_fwd_complex_formation
   KLMA_20592_folding [cell envelope] => r 1432 6 fwd complex [cytoplasm]

8614. r_1432_6_rvs_complex_formation
   KLMA_20592_folding [cell envelope] => r 1432 6 rvs complex [cytoplasm]

8615. r_1433_7_fwd_complex_formation
   KLMA_20592_folding [cell envelope] => r 1433 7 fwd complex [cytoplasm]

8616. r_1433_7_rvs_complex_formation
   KLMA_20592_folding [cell envelope] => r 1433 7 rvs complex [cytoplasm]

8617. r_1437_7_fwd_complex_formation
   KLMA_20592_folding [cell envelope] => r 1437 7 fwd complex [cytoplasm]

8618. r_1437_7_rvs_complex_formation
   KLMA_20592_folding [cell envelope] => r 1437 7 rvs complex [cytoplasm]

8619. r_1438_3_fwd_complex_formation
   KLMA_20592_folding [cell envelope] => r 1438 3 fwd complex [cytoplasm]

8620. r_1438_3_rvs_complex_formation
   KLMA_20592_folding [cell envelope] => r 1438 3 rvs complex [cytoplasm]

8621. r_1439_3_fwd_complex_formation
   KLMA_20592_folding [cell envelope] => r 1439 3 fwd complex [cytoplasm]

8622. r_1439_3_rvs_complex_formation
   KLMA_20592_folding [cell envelope] => r 1439 3 rvs complex [cytoplasm]

8623. r_1440_3_fwd_complex_formation
   KLMA_20592_folding [cell envelope] => r 1440 3 fwd complex [cytoplasm]

8624. r_1440_3_rvs_complex_formation
   KLMA_20592_folding [cell envelope] => r 1440 3 rvs complex [cytoplasm]

8625. r_1442_8_fwd_complex_formation
   KLMA_20592_folding [cell envelope] => r 1442 8 fwd complex [cytoplasm]

8626. r_1442_8_rvs_complex_formation
   KLMA_20592_folding [cell envelope] => r 1442 8 rvs complex [cytoplasm]

8627. r_1452_18_fwd_complex_formation
   KLMA_20592_folding [cell envelope] => r 1452 18 fwd complex [cytoplasm]

8628. r_1452_18_rvs_complex_formation
   KLMA_20592_folding [cell envelope] => r 1452 18 rvs complex [cytoplasm]

8629. r_1455_14_fwd_complex_formation
   KLMA_20592_folding [cell envelope] => r 1455 14 fwd complex [cytoplasm]

8630. r_1455_14_rvs_complex_formation
   KLMA_20592_folding [cell envelope] => r 1455 14 rvs complex [cytoplasm]

8631. r_1460_21_fwd_complex_formation
   KLMA_20592_folding [cell envelope] => r 1460 21 fwd complex [cytoplasm]

8632. r_1460_21_rvs_complex_formation
   KLMA_20592_folding [cell envelope] => r 1460 21 rvs complex [cytoplasm]

Subsystem: Transport